# Xylene degradation - Brucella canis Oliveri
KEGG pathway bol00622
Organism: Brucella canis Oliveri (Prokaryotes > Bacteria > Alphaproteobacteria > Brucella)
Genes are placed on KEGG's reference pathway by orthology. The organism may not use every step.
Class: Metabolism > Xenobiotics biodegradation and metabolism

## Reactions
  4-Methylcatechol => 2-Hydroxy-5-methyl-cis,cis-muconic semialdehyde. 4-Methylcatechol + Oxygen <=> 2-Hydroxy-5-methyl-cis,cis-muconic semialdehyde (R05295, EC 1.13.11.2). Catalysed by catechol 2,3-dioxygenase: BCOUA_I0848.
  2,3-Dihydroxytoluene => 2-Hydroxy-6-keto-2,4-heptadienoate. 2,3-Dihydroxytoluene + Oxygen <=> 2-Hydroxy-6-keto-2,4-heptadienoate (R04089, EC 1.13.11.2). Catalysed by catechol 2,3-dioxygenase: BCOUA_I0848.
